ATP-driven transport in an organism or community that the file does not name
Subsystem of SRR9205618.asm1 (Gibbons-Lab/2021_microbiome_course_data), a genome-scale metabolic model of an organism or community that the file does not name. It holds 10 reactions and 4 genes.
The model file names no subsystems; reactions are grouped by the subsystem or pathway that their identifiers have in BiGG, VMH, KEGG or MetaCyc, so a group may be only a fragment of its pathway.

- L-Arginine [extracellular space] + ATP [cytosol] + H2O [cytosol] -> ADP [cytosol] + L-Arginine [cytosol] + H+ [cytosol] + Phosphate [cytosol]. L-arginine transport via ABC system (EC 3.6.3.21), encoded by k141_31_131 or k141_40_493. Rhea 29879, 29880; MetaNetX MNXR95952.
- L-Asparagine [extracellular space] + ATP [cytosol] + H2O [cytosol] -> ADP [cytosol] + L-Asparagine [cytosol] + H+ [cytosol] + Phosphate [cytosol]. L-asparagine transport via ABC system, encoded by k141_31_131 or k141_40_493. MetaNetX MNXR96065.
- ATP [cytosol] + Glycine [extracellular space] + H2O [cytosol] -> ADP [cytosol] + Glycine [cytosol] + H+ [cytosol] + Phosphate [cytosol]. Glycine transport via ABC system, encoded by k141_31_131 or k141_40_493. MetaNetX MNXR100367.
- ATP [cytosol] + H2O [cytosol] + L-Lysine [extracellular space] -> ADP [cytosol] + H+ [cytosol] + L-Lysine [cytosol] + Phosphate [cytosol]. L-lysine transport via ABC system (EC 3.6.3.21), encoded by k141_31_131 or k141_40_493. Rhea 29887, 29888; MetaNetX MNXR101265.
- ATP [cytosol] + H2O [cytosol] + Sodium [extracellular space] -> ADP [cytosol] + H+ [cytosol] + Sodium [cytosol] + Phosphate [cytosol]. NAabc, encoded by k141_31_62.
- ATP [cytosol] + H2O [cytosol] + L-Phenylalanine [extracellular space] -> ADP [cytosol] + H+ [cytosol] + L-Phenylalanine [cytosol] + Phosphate [cytosol]. PHEabc, encoded by k141_31_131 or k141_40_493.
- ATP [cytosol] + H2O [cytosol] + L-Serine [extracellular space] -> ADP [cytosol] + H+ [cytosol] + Phosphate [cytosol] + L-Serine [cytosol]. L-serine transport via ABC system, encoded by k141_31_131 or k141_40_493. MetaNetX MNXR104351.
- ATP [cytosol] + H2O [cytosol] + L-Threonine [extracellular space] -> ADP [cytosol] + H+ [cytosol] + Phosphate [cytosol] + L-Threonine [cytosol]. L-threonine transport via ABC system, encoded by k141_11_19 or k141_31_131 or k141_40_493. MetaNetX MNXR104849.
- ATP [cytosol] + H2O [cytosol] + L-Tryptophan [extracellular space] -> ADP [cytosol] + H+ [cytosol] + Phosphate [cytosol] + L-Tryptophan [cytosol]. TRPabc, encoded by k141_31_131 or k141_40_493.
- ATP [cytosol] + H2O [cytosol] + L-Tyrosine [extracellular space] -> ADP [cytosol] + H+ [cytosol] + Phosphate [cytosol] + L-Tyrosine [cytosol]. TYRabc, encoded by k141_31_131 or k141_40_493.